SRR22360817_bin.11 (ParkinsonLab/Chicken_microbiome): glycogen biosynthesis I (from ADP-D-Glucose)
Organism: an organism or community that the file does not name
5 reactions and 1 gene.
The model file names no subsystems; reactions are grouped by the subsystem or pathway that their identifiers have in BiGG, VMH, KEGG or MetaCyc, so a group may be only a fragment of its pathway.

reaction | equation | compartment | EC | gene rule | PMID
alpha-D-Glucose 1-phosphate 1,6-phosphomutase | Glucose-1-phosphate ⇌ D-glucose-6-phosphate | cytosol | 5.4.2.2, 2.7.5.1 | k141_172622_2899_4227 | -
D-Ribose 1,5-phosphomutase | Ribose 1-phosphate ⇌ ribose-5-phosphate | cytosol | 5.4.2.2, 2.7.5.1 | k141_172622_2899_4227 | -
alpha-D-Hexose 1-phosphate 1,6-phosphomutase | alpha-D-Hexose 1-phosphate ⇌ alpha-D-Hexose 6-phosphate | cytosol | 5.4.2.2, 2.7.5.1 | k141_172622_2899_4227 | -
alpha-D-glucose 1,6-phosphomutase | Glucose-1-phosphate ⇌ beta-D-Glucose 6-phosphate | cytosol | 5.4.2.2, 2.7.5.1 | k141_172622_2899_4227 | -
D-Ribose 1,5-phosphomutase | Ribose 1-phosphate ⇌ alpha-D-Ribose 5-phosphate | cytosol | 5.4.2.2, 2.7.5.1 | k141_172622_2899_4227 | -